Cardiolipin Biosynthesis CL(18:1(9Z)/20:2(11Z,14Z)/18:4(6Z,9Z,12Z,15Z)/22:6(4Z,7Z,10Z,13Z,16Z,19Z)) (SMP0653817)

Organism: Rattus norvegicus
Category: Metabolite Pathway / Metabolic

Summary:
Cardiolipin (CL) is an important component of the inner mitochondrial membrane where it constitutes about 20% of the total lipid composition. It is essential for the optimal function of numerous enzymes that are involved in mitochondrial energy metabolism (Wikipedia). Cardiolipin biosynthesis occurs mainly in the mitochondria, but there also exists an alternative synthesis route for CDP-diacylglycerol that takes place in the endoplasmic reticulum. This second route may supplement this pathway. All membrane-localized enzymes are coloured dark green in the image. First, dihydroxyacetone phosphate (or glycerone phosphate) from glycolysis is used by the cytosolic enzyme glycerol-3-phosphate dehydrogenase [NAD(+)] to synthesize sn-glycerol 3-phosphate. Second, the mitochondrial outer membrane enzyme glycerol-3-phosphate acyltransferase esterifies an acyl-group to the sn-1 position of sn-glycerol 3-phosphate to form 1-acyl-sn-glycerol 3-phosphate (lysophosphatidic acid or LPA). Third, the enzyme 1-acyl-sn-glycerol-3-phosphate acyltransferase converts LPA into phosphatidic acid (PA or 1,2-diacyl-sn-glycerol 3-phosphate) by esterifying an acyl-group to the sn-2 position of the glycerol backbone. PA is then transferred to the inner mitochondrial membrane to continue cardiolipin synthesis. Fourth, magnesium-dependent phosphatidate cytidylyltransferase catalyzes the conversion of PA into CDP-diacylglycerol. Fifth, CDP-diacylglycerol--glycerol-3-phosphate 3-phosphatidyltransferase synthesizes phosphatidylglycerophosphate (PGP). Sixth, phosphatidylglycerophosphatase and protein-tyrosine phosphatase dephosphorylates PGP to form phosphatidylglycerol (PG). Last, cardiolipin synthase catalyzes the synthesis of cardiolipin by transferring a phosphatidyl group from a second CDP-diacylglycerol to PG. It requires a divalent metal cation cofactor.

References:
PMID 15057822, PMID 22673903, PMID 15489334, PMID 15632090